De Novo Triacylglycerol Biosynthesis TG(18:2(9Z,12Z)/14:0/18:3(6Z,9Z,12Z)) (SMP0156629)

Organism: Bos taurus
Category: Metabolite Pathway / Metabolic
Propagated by homology from SMP0024128

Reactions among these elements
1. Dihydroxyacetone phosphate + NADH => Glycerol 3-phosphate + NAD; enzyme: Glycerol-3-phosphate dehydrogenase [NAD(+)], cytoplasmic (GPD1)
2. Linoleoyl-CoA + Glycerol 3-phosphate => Coenzyme A + LysoPA(18:2(9Z,12Z)/0:0); enzyme: Glycerol-3-phosphate acyltransferase (GNPAT), glycerol-3-phosphate acyltransferase
3. LysoPA(18:2(9Z,12Z)/0:0) + Tetradecanoyl-CoA  => Coenzyme A + PA(18:2(9Z,12Z)/14:0); enzyme: 1-Acyl-sn-glycerol-3-phosphate acyltransferase
4. PA(18:2(9Z,12Z)/14:0) + Water => DG(18:2(9Z,12Z)/14:0/0:0) + Phosphate; enzyme: Phosphatidate phosphatase
5. DG(18:2(9Z,12Z)/14:0/0:0) + γ-Linolenoyl-CoA => TG(18:2(9Z,12Z)/14:0/18:3(6Z,9Z,12Z)) + Coenzyme A; enzyme: Diacylglycerol O-acyltransferase

Proteins
Glycerol-3-phosphate dehydrogenase [NAD(+)], cytoplasmic (GPD1, Q5EA88)

Metabolites
Coenzyme A; DG(18:2(9Z,12Z)/14:0/0:0); Dihydroxyacetone phosphate; Glycerol 3-phosphate; Hydrogen Ion; Linoleoyl-CoA; LysoPA(18:2(9Z,12Z)/0:0); NAD; NADH; PA(18:2(9Z,12Z)/14:0); Phosphate; Tetradecanoyl-CoA ; TG(18:2(9Z,12Z)/14:0/18:3(6Z,9Z,12Z)); Water; γ-Linolenoyl-CoA

Description
A triglyceride (TG, triacylglycerol, TAG, or triacylglyceride) is an ester derived from glycerol and three fatty acids. Triglycerides are the main constituents of body fat in humans and other animals, as well as vegetable fat. They are also present in the blood to enable the bidirectional transference of adipose fat and blood glucose from the liver, and are a major component of human skin oils. (Wikipedia) De novo biosynthesis of triglycerides is also known as the phosphatidic acid pathway, and it is mainly associated with the liver and adipose tissue. All membrane-localized enzymes are coloured dark green in the image. First, dihydroxyacetone phosphate (or glycerone phosphate) from glycolysis is used by the cytosolic enzyme glycerol-3-phosphate dehydrogenase [NAD(+)] to synthesize sn-glycerol 3-phosphate. Second, the mitochondrial outer membrane enzyme glycerol-3-phosphate acyltransferase esterifies an acyl-group to the sn-1 position of sn-glycerol 3-phosphate to form 1-acyl-sn-glycerol 3-phosphate (lysophosphatidic acid or LPA). The next three steps are localized to the endoplasmic reticulum membrane. The enzyme 1-acyl-sn-glycerol-3-phosphate acyltransferase converts LPA into phosphatidic acid (1,2-diacyl-sn-glycerol 3-phosphate) by esterifying an acyl-group to the sn-2 position of the glycerol backbone. Next, magnesium-dependent phosphatidate phosphatase catalyzes the conversion of phosphatidic acid into diacylglycerol. Last, the enzyme diacylglycerol O-acyltransferase synthesizes triacylglycerol from diacylglycerol and a fatty acyl-CoA.

References
PMID 16305752, PMID 16276094, PMID 11860120, PMID 19393038, PMID 11827942, PMID 12077321